One subsystem of 146827.6 (emmamglass/ProbioticsAndWomensHealth), a genome-scale metabolic model of Corynebacterium simulans: 3 reactions and 2 genes.
The model file names no subsystems; reactions are grouped by the subsystem or pathway that their identifiers have in BiGG, VMH, KEGG or MetaCyc, so a group may be only a fragment of its pathway.
The model names genes by KEGG entries, such as paej:H70737_30070. These are probably homologs, not this organism's own genes.

1. Retinol Dehydrogenase, EC 1.1.1.1, 1.1.1.105
   Retinol + NAD ⇌ Retinal + NADH + H+  (cytosol)
   Genes: paej:H70737_30070

2. Retinol: Nadp+ Oxidoreductase, EC 1.1.1.-, 1.1.1.300
   NADP + Retinol ⇌ NADPH + H+ + Retinal  (cytosol)
   Genes: mtt:Ftrac_2294

3. rxn11894, EC 1.1.1.-
   9-cis-Retinol + NADP ⇌ 9-cis-Retinal + NADPH + H+  (cytosol)
   Genes: mtt:Ftrac_2294

Subsystem: Retinol metabolism